A KEGG organism pathway
Organism: Providencia alcalifaciens (Prokaryotes > Bacteria > Enterobacteria > Providencia) (part 1 of 2)
Projected from a reference pathway through KEGG orthologs, so not all of it need apply to this organism.

## Reaction sequence 1
Step 1: L-Glutamate => L-Glutamyl-tRNA(Glu). tRNA(Glu) + L-Glutamate + ATP <=> L-Glutamyl-tRNA(Glu) + Diphosphate + AMP (R05578, EC 6.1.1.17). Catalysed by glutamyl-tRNA synthetase: CO695_11380.
Step 2: L-Glutamyl-tRNA(Glu) => (S)-4-Amino-5-oxopentanoate. L-Glutamyl-tRNA(Glu) + NADPH + H+ <=> (S)-4-Amino-5-oxopentanoate + tRNA(Glu) + NADP+ (R04109, EC 1.2.1.70). Catalysed by glutamyl-tRNA reductase: CO695_15420.
Step 3: (S)-4-Amino-5-oxopentanoate => 5-Aminolevulinate. 5-Aminolevulinate <=> (S)-4-Amino-5-oxopentanoate (R02272, EC 5.4.3.8). Catalysed by glutamate-1-semialdehyde 2,1-aminomutase: hemL (CO695_09255).
Step 4: 5-Aminolevulinate => Porphobilinogen. 2 5-Aminolevulinate <=> Porphobilinogen + 2 H2O (R00036, EC 4.2.1.24). Catalysed by porphobilinogen synthase: CO695_14345.
Step 5: Porphobilinogen => Hydroxymethylbilane. 4 Porphobilinogen + H2O <=> Hydroxymethylbilane + 4 Ammonia (R00084, EC 2.5.1.61). Catalysed by hydroxymethylbilane synthase: CO695_05820.
Step 6: Hydroxymethylbilane => Uroporphyrinogen III. Hydroxymethylbilane <=> Uroporphyrinogen III + H2O (R03165, EC 4.2.1.75). Catalysed by uroporphyrinogen-III synthase: CO695_05815.
Step 7: Uroporphyrinogen III => Coproporphyrinogen III. Uroporphyrinogen III <=> Coproporphyrinogen III + 4 CO2 (R03197, EC 4.1.1.37). Catalysed by uroporphyrinogen decarboxylase: CO695_02835.
Step 8: Coproporphyrinogen III => Protoporphyrinogen IX. Coproporphyrinogen III + Oxygen <=> Protoporphyrinogen IX + 2 CO2 + 2 H2O (R03220, EC 1.3.3.3). Catalysed by coproporphyrinogen III oxidase: CO695_11275. Alternatively: Coproporphyrinogen III + 2 S-Adenosyl-L-methionine <=> Protoporphyrinogen IX + 2 CO2 + 2 L-Methionine + 2 5'-Deoxyadenosine (R06895, EC 1.3.98.3). Catalysed by oxygen-independent coproporphyrinogen III oxidase: hemN (CO695_03555).
Step 9: Protoporphyrinogen IX => Protoporphyrin. Protoporphyrinogen IX + 3 Quinone <=> Protoporphyrin + 3 Hydroquinone (R09489, EC 1.3.5.3). Catalysed by menaquinone-dependent protoporphyrinogen oxidase: CO695_01970.
Step 10: Protoporphyrin => Heme. Protoporphyrin + Fe2+ <=> Heme + 2 H+ (R00310, EC 4.98.1.1). Catalysed by protoporphyrin/coproporphyrin ferrochelatase: CO695_09390.

## Reaction sequence 2
Step 1: GTP => 2,5-Diamino-6-(5-phospho-D-ribosylamino)pyrimidin-4(3H)-one. GTP + 4 H2O <=> Formate + 2,5-Diamino-6-(5-phospho-D-ribosylamino)pyrimidin-4(3H)-one + 2 Orthophosphate (R00425, EC 3.5.4.25). Catalysed by GTP cyclohydrolase II: ribA (CO695_14350).
Step 2: 2,5-Diamino-6-(5-phospho-D-ribosylamino)pyrimidin-4(3H)-one => 5-Amino-6-(5'-phosphoribosylamino)uracil. 2,5-Diamino-6-(5-phospho-D-ribosylamino)pyrimidin-4(3H)-one + H2O <=> 5-Amino-6-(5'-phosphoribosylamino)uracil + Ammonia (R03459, EC 3.5.4.26). Catalysed by diaminohydroxyphosphoribosylaminopyrimidine deaminase / 5-amino-6-(5-phosphoribosylamino)uracil reductase: ribD (CO695_01390).
Step 3: 5-Amino-6-(5'-phosphoribosylamino)uracil => 5-Amino-6-(5'-phospho-D-ribitylamino)uracil. 5-Amino-6-(5'-phospho-D-ribitylamino)uracil + NADP+ <=> 5-Amino-6-(5'-phosphoribosylamino)uracil + NADPH + H+ (R03458, EC 1.1.1.193). Catalysed by diaminohydroxyphosphoribosylaminopyrimidine deaminase / 5-amino-6-(5-phosphoribosylamino)uracil reductase: ribD.
Step 4: 5-Amino-6-(5'-phospho-D-ribitylamino)uracil => 5-Amino-6-(1-D-ribitylamino)uracil. 5-Amino-6-(5'-phospho-D-ribitylamino)uracil + H2O <=> 5-Amino-6-(1-D-ribitylamino)uracil + Orthophosphate (R07280, EC 3.1.3.104). Catalysed by FMN hydrolase / 5-amino-6-(5-phospho-D-ribitylamino)uracil phosphatase: CO695_05855.
Step 5: New starting compound: D-Ribulose 5-phosphate => L-3,4-Dihydroxybutan-2-one 4-phosphate. D-Ribulose 5-phosphate <=> L-3,4-Dihydroxybutan-2-one 4-phosphate + Formate (R07281, EC 4.1.99.12). Catalysed by 3,4-dihydroxy 2-butanone 4-phosphate synthase: ribB (CO695_08040).
Step 6: 5-Amino-6-(1-D-ribitylamino)uracil + L-3,4-Dihydroxybutan-2-one 4-phosphate => 6,7-Dimethyl-8-(D-ribityl)lumazine. 5-Amino-6-(1-D-ribitylamino)uracil + L-3,4-Dihydroxybutan-2-one 4-phosphate <=> 6,7-Dimethyl-8-(D-ribityl)lumazine + 2 H2O + Orthophosphate (R04457, EC 2.5.1.78). Catalysed by 6,7-dimethyl-8-ribityllumazine synthase: CO695_01385.
Step 7: 6,7-Dimethyl-8-(D-ribityl)lumazine => Riboflavin. 2 6,7-Dimethyl-8-(D-ribityl)lumazine <=> Riboflavin + 5-Amino-6-(1-D-ribitylamino)uracil (R00066, EC 2.5.1.9). Catalysed by riboflavin synthase: CO695_15855.
Step 8: Riboflavin => FMN. ATP + Riboflavin <=> ADP + FMN (R00549, EC 2.7.1.26). Catalysed by riboflavin kinase / FMN adenylyltransferase: CO695_01570.
Step 9: FMN => FAD. ATP + FMN <=> Diphosphate + FAD (R00161, EC 2.7.7.2). Catalysed by riboflavin kinase / FMN adenylyltransferase: CO695_01570.

## Reaction sequence 3
Step 1: Chorismate <=> Isochorismate (R01717, EC 5.4.4.2). Catalysed by menaquinone-specific isochorismate synthase: CO695_11850.
Step 2: Isochorismate => 2-Succinyl-5-enolpyruvyl-6-hydroxy-3-cyclohexene-1-carboxylate. Isochorismate + 2-Oxoglutarate <=> 2-Succinyl-5-enolpyruvyl-6-hydroxy-3-cyclohexene-1-carboxylate + CO2 (R08165, EC 2.2.1.9). Catalysed by 2-succinyl-5-enolpyruvyl-6-hydroxy-3-cyclohexene-1-carboxylate synthase: CO695_11855.
Step 3: 2-Succinyl-5-enolpyruvyl-6-hydroxy-3-cyclohexene-1-carboxylate => (1R,6R)-6-Hydroxy-2-succinylcyclohexa-2,4-diene-1-carboxylate. 2-Succinyl-5-enolpyruvyl-6-hydroxy-3-cyclohexene-1-carboxylate <=> (1R,6R)-6-Hydroxy-2-succinylcyclohexa-2,4-diene-1-carboxylate + Pyruvate (R08166, EC 4.2.99.20). Catalysed by 2-succinyl-6-hydroxy-2,4-cyclohexadiene-1-carboxylate synthase: CO695_11860.
Step 4: (1R,6R)-6-Hydroxy-2-succinylcyclohexa-2,4-diene-1-carboxylate => 2-Succinylbenzoate. 2-Succinylbenzoate + H2O <=> (1R,6R)-6-Hydroxy-2-succinylcyclohexa-2,4-diene-1-carboxylate (R04031, EC 4.2.1.113). Catalysed by o-succinylbenzoate synthase: CO695_11870.
Step 5: 2-Succinylbenzoate => 2-Succinylbenzoyl-CoA. ATP + 2-Succinylbenzoate + CoA <=> AMP + Diphosphate + 2-Succinylbenzoyl-CoA (R04030, EC 6.2.1.26). Catalysed by o-succinylbenzoate---CoA ligase: CO695_11875.
Step 6: 2-Succinylbenzoyl-CoA => 1,4-Dihydroxy-2-naphthoyl-CoA. 2-Succinylbenzoyl-CoA <=> 1,4-Dihydroxy-2-naphthoyl-CoA + H2O (R07263, EC 4.1.3.36). Catalysed by naphthoate synthase: CO695_11865.
Step 7: 1,4-Dihydroxy-2-naphthoyl-CoA => 1,4-Dihydroxy-2-naphthoate. 1,4-Dihydroxy-2-naphthoyl-CoA + H2O <=> 1,4-Dihydroxy-2-naphthoate + CoA (R07262, EC 3.1.2.28). Catalysed by 1,4-dihydroxy-2-naphthoyl-CoA hydrolase: CO695_15925.
Step 8: 1,4-Dihydroxy-2-naphthoate + all-trans-Polyprenyl diphosphate => Demethylmenaquinol. all-trans-Polyprenyl diphosphate + 1,4-Dihydroxy-2-naphthoate <=> Demethylmenaquinol + Diphosphate + CO2 (R10757, EC 2.5.1.74). Catalysed by 1,4-dihydroxy-2-naphthoate polyprenyltransferase: CO695_05170.
Step 9: Demethylmenaquinol => Menaquinol. Demethylmenaquinol + S-Adenosyl-L-methionine <=> Menaquinol + S-Adenosyl-L-homocysteine (R09736, EC 2.1.1.163). Catalysed by demethylmenaquinone methyltransferase / 2-methoxy-6-polyprenyl-1,4-benzoquinol methylase: CO695_02045.

## Reaction sequence 4
Step 1: Chorismate <=> 4-Hydroxybenzoate. 4-Hydroxybenzoate + Pyruvate <=> Chorismate (R01302, EC 4.1.3.40). Catalysed by chorismate lyase: CO695_02700.
Step 2: 4-Hydroxybenzoate + all-trans-Polyprenyl diphosphate => 4-Hydroxy-3-polyprenylbenzoate. all-trans-Polyprenyl diphosphate + 4-Hydroxybenzoate <=> 4-Hydroxy-3-polyprenylbenzoate + Diphosphate (R05000, EC 2.5.1.39). Catalysed by 4-hydroxybenzoate polyprenyltransferase: ubiA (CO695_02695).
Step 3: 4-Hydroxy-3-polyprenylbenzoate => 2-Polyprenylphenol. 2-Polyprenylphenol + CO2 <=> 4-Hydroxy-3-polyprenylbenzoate (R04985, EC 4.1.1.98). Catalysed by 4-hydroxy-3-polyprenylbenzoate decarboxylase: CO695_02005; flavin prenyltransferase: CO695_11695.
Step 4: 2-Polyprenylphenol => 2-Polyprenyl-6-hydroxyphenol. 2-Polyprenylphenol + NADPH + H+ + Oxygen <=> 2-Polyprenyl-6-hydroxyphenol + NADP+ + H2O (R08768, EC 1.14.13.240). Catalysed by 2-polyprenylphenol 6-hydroxylase: CO695_10185.
Step 5: 2-Polyprenyl-6-hydroxyphenol => 2-Polyprenyl-6-methoxyphenol. 2-Polyprenyl-6-hydroxyphenol + S-Adenosyl-L-methionine <=> 2-Polyprenyl-6-methoxyphenol + S-Adenosyl-L-homocysteine (R08769, EC 2.1.1.222). Catalysed by 2-polyprenyl-6-hydroxyphenyl methylase / 3-demethylubiquinone-9 3-methyltransferase: CO695_11915.
Step 6: 2-Polyprenyl-6-methoxyphenol => 2-Methoxy-6-all-trans-polyprenyl-1,4-benzoquinol. 2-Polyprenyl-6-methoxyphenol + Oxygen <=> 2-Methoxy-6-all-trans-polyprenyl-1,4-benzoquinol + H2O (R12658, EC 1.14.13.-). Catalysed by 2-octaprenyl-6-methoxyphenol hydroxylase: CO695_10180.
Step 7: 2-Methoxy-6-all-trans-polyprenyl-1,4-benzoquinol => 5-Methoxy-2-methyl-3-(all-trans-polyprenyl)benzene-1,4-diol. S-Adenosyl-L-methionine + 2-Methoxy-6-all-trans-polyprenyl-1,4-benzoquinol <=> S-Adenosyl-L-homocysteine + 5-Methoxy-2-methyl-3-(all-trans-polyprenyl)benzene-1,4-diol (R09737, EC 2.1.1.201). Catalysed by demethylmenaquinone methyltransferase / 2-methoxy-6-polyprenyl-1,4-benzoquinol methylase: CO695_02045.
Step 8: 5-Methoxy-2-methyl-3-(all-trans-polyprenyl)benzene-1,4-diol => 3-Demethylubiquinol. 5-Methoxy-2-methyl-3-(all-trans-polyprenyl)benzene-1,4-diol + Reduced acceptor + Oxygen <=> 3-Demethylubiquinol + Acceptor + H2O (R12067, EC 1.14.99.60). Catalysed by 3-demethoxyubiquinol 3-hydroxylase: ubiF (CO695_18685).
Step 9: 3-Demethylubiquinol => Ubiquinol. S-Adenosyl-L-methionine + 3-Demethylubiquinol <=> S-Adenosyl-L-homocysteine + Ubiquinol (R12657, EC 2.1.1.64). Catalysed by 2-polyprenyl-6-hydroxyphenyl methylase / 3-demethylubiquinone-9 3-methyltransferase: CO695_11915.

## Reaction sequence 5 (genes listed for only part of it)
Step 1: GTP => Formamidopyrimidine nucleoside triphosphate. GTP + H2O <=> Formamidopyrimidine nucleoside triphosphate (R00428, EC 3.5.4.16). Catalysed by GTP cyclohydrolase IA: CO695_18135.
Step 2: Formamidopyrimidine nucleoside triphosphate => 2,5-Diaminopyrimidine nucleoside triphosphate. Formamidopyrimidine nucleoside triphosphate + H2O <=> 2,5-Diaminopyrimidine nucleoside triphosphate + Formate (R05046, EC 3.5.4.16). Catalysed by GTP cyclohydrolase IA: CO695_18135.
Step 3: 2,5-Diaminopyrimidine nucleoside triphosphate <=> 2,5-Diamino-6-(5'-triphosphoryl-3',4'-trihydroxy-2'-oxopentyl)-amino-4-oxopyrimidine (R05048, EC 3.5.4.16). Catalysed by GTP cyclohydrolase IA: CO695_18135.
Step 4: 2,5-Diamino-6-(5'-triphosphoryl-3',4'-trihydroxy-2'-oxopentyl)-amino-4-oxopyrimidine => 7,8-Dihydroneopterin 3'-triphosphate. 7,8-Dihydroneopterin 3'-triphosphate + H2O <=> 2,5-Diamino-6-(5'-triphosphoryl-3',4'-trihydroxy-2'-oxopentyl)-amino-4-oxopyrimidine (R04639, EC 3.5.4.16). Catalysed by GTP cyclohydrolase IA: CO695_18135.
Step 5: 7,8-Dihydroneopterin 3'-triphosphate => Dihydroneopterin phosphate. 7,8-Dihydroneopterin 3'-triphosphate + H2O <=> Dihydroneopterin phosphate + Diphosphate (R04638, EC 3.6.1.67). Catalysed by dihydroneopterin triphosphate diphosphatase: CO695_15230.
Step 6: Dihydroneopterin phosphate => 7,8-Dihydroneopterin. Reaction R04621. No gene is listed for this step.
Alternative to steps 5-6: 7,8-Dihydroneopterin 3'-triphosphate => 7,8-Dihydroneopterin. 7,8-Dihydroneopterin 3'-triphosphate + 3 H2O <=> 7,8-Dihydroneopterin + 3 Orthophosphate (R04620, EC 3.1.3.1). Catalysed by alkaline phosphatase: CO695_01880.
Step 7: 7,8-Dihydroneopterin => 6-(Hydroxymethyl)-7,8-dihydropterin. 7,8-Dihydroneopterin <=> Glycolaldehyde + 6-(Hydroxymethyl)-7,8-dihydropterin (R03504, EC 4.1.2.25). Catalysed by 7,8-dihydroneopterin aldolase/epimerase/oxygenase: folB (CO695_08005).
Step 8: 6-(Hydroxymethyl)-7,8-dihydropterin => 6-Hydroxymethyl-7,8-dihydropterin diphosphate. ATP + 6-(Hydroxymethyl)-7,8-dihydropterin <=> AMP + 6-Hydroxymethyl-7,8-dihydropterin diphosphate (R03503, EC 2.7.6.3). Catalysed by 2-amino-4-hydroxy-6-hydroxymethyldihydropteridine diphosphokinase: folK (CO695_09225).
Step 9: From the product of step 7: 6-(Hydroxymethyl)-7,8-dihydropterin => Dihydropteroate. 6-(Hydroxymethyl)-7,8-dihydropterin + 4-Aminobenzoate <=> Dihydropteroate + H2O (R03066, EC 2.5.1.15). Catalysed by dihydropteroate synthase: CO695_06245.
Step 10: From the product of step 8: 6-Hydroxymethyl-7,8-dihydropterin diphosphate => Dihydropteroate. 6-Hydroxymethyl-7,8-dihydropterin diphosphate + 4-Aminobenzoate <=> Diphosphate + Dihydropteroate (R03067, EC 2.5.1.15). Catalysed by dihydropteroate synthase: CO695_06245.
Step 11: Dihydropteroate => Dihydrofolate. ATP + Dihydropteroate + L-Glutamate <=> ADP + Orthophosphate + Dihydrofolate (R02237, EC 6.3.2.12, 6.3.2.17). Catalysed by dihydrofolate synthase / folylpolyglutamate synthase: CO695_11675.
Step 12: Dihydrofolate <=> Tetrahydrofolate. Tetrahydrofolate + NAD+ <=> Dihydrofolate + NADH + H+ (R00936, EC 1.5.1.3). Catalysed by dihydrofolate reductase: CO695_08105. Alternatively: Tetrahydrofolate + NADP+ <=> Dihydrofolate + NADPH + H+ (R00939, EC 1.5.1.3). Catalysed by dihydrofolate reductase: CO695_08105.

## Reaction sequence 6 (genes listed for only part of it)
Step 1: Sulfur-carrier protein => Adenylyl-[sulfur-carrier protein]. Sulfur-carrier protein + ATP <=> Adenylyl-[sulfur-carrier protein] + Diphosphate (R07459, EC 2.7.7.73). Catalysed by sulfur carrier protein ThiS adenylyltransferase: CO695_02885.
Step 2: Adenylyl-[sulfur-carrier protein] => Thiocarboxy-[sulfur-carrier protein]. [Enzyme]-S-sulfanylcysteine + Adenylyl-[sulfur-carrier protein] + Reduced acceptor <=> AMP + Thiocarboxy-[sulfur-carrier protein] + [Enzyme]-cysteine + Acceptor (R07461, EC 2.8.1.4). Catalysed by tRNA uracil 4-sulfurtransferase: CO695_01310.
Step 3: New starting compound: L-Tyrosine => Iminoglycine. L-Tyrosine + S-Adenosyl-L-methionine + Reduced acceptor <=> Iminoglycine + 4-Cresol + 5'-Deoxyadenosine + L-Methionine + Acceptor (R10246, EC 4.1.99.19). Catalysed by 2-iminoacetate synthase: CO695_02900.
Step 4: 1-Deoxy-D-xylulose 5-phosphate + Iminoglycine + Thiocarboxy-[sulfur-carrier protein] => 2-[(2R,5Z)-2-Carboxy-4-methylthiazol-5(2H)-ylidene]ethyl phosphate. 1-Deoxy-D-xylulose 5-phosphate + Iminoglycine + Thiocarboxy-[sulfur-carrier protein] <=> 2-[(2R,5Z)-2-Carboxy-4-methylthiazol-5(2H)-ylidene]ethyl phosphate + Sulfur-carrier protein + 2 H2O (R10247, EC 2.8.1.10). Catalysed by thiazole synthase: CO695_02895.
Step 5: 2-[(2R,5Z)-2-Carboxy-4-methylthiazol-5(2H)-ylidene]ethyl phosphate => 2-(2-Carboxy-4-methylthiazol-5-yl)ethyl phosphate. Reaction R09977. No gene is listed for this step.
Step 6: New starting compound: Aminoimidazole ribotide => 4-Amino-2-methyl-5-(phosphooxymethyl)pyrimidine. Aminoimidazole ribotide + S-Adenosyl-L-methionine <=> 4-Amino-2-methyl-5-(phosphooxymethyl)pyrimidine + 5'-Deoxyadenosine + L-Methionine + Formate + CO (R03472, EC 4.1.99.17). Catalysed by phosphomethylpyrimidine synthase: CO695_02875.
Step 7: 4-Amino-2-methyl-5-(phosphooxymethyl)pyrimidine => 4-Amino-5-hydroxymethyl-2-methylpyrimidine diphosphate. ATP + 4-Amino-2-methyl-5-(phosphooxymethyl)pyrimidine <=> ADP + 4-Amino-5-hydroxymethyl-2-methylpyrimidine diphosphate (R04509, EC 2.7.4.7). Catalysed by hydroxymethylpyrimidine/phosphomethylpyrimidine kinase: thiD (CO695_13305).
Step 8: 4-Amino-5-hydroxymethyl-2-methylpyrimidine diphosphate + 2-(2-Carboxy-4-methylthiazol-5-yl)ethyl phosphate => Thiamin monophosphate. 4-Amino-5-hydroxymethyl-2-methylpyrimidine diphosphate + 2-(2-Carboxy-4-methylthiazol-5-yl)ethyl phosphate <=> Thiamin monophosphate + Diphosphate + CO2 (R10712, EC 2.5.1.3). Catalysed by thiamine-phosphate pyrophosphorylase: CO695_02880.
Step 9: Thiamin monophosphate => Thiamin diphosphate. ATP + Thiamin monophosphate <=> ADP + Thiamin diphosphate (R00617, EC 2.7.4.16). Catalysed by thiamine-monophosphate kinase: CO695_01375.

## Reaction sequence 7
Step 1: L-Glutamyl-tRNA(Glu) => (S)-4-Amino-5-oxopentanoate. Reaction R04109 (CO695_15420), as in step 2 of reaction sequence 1.
Step 2: (S)-4-Amino-5-oxopentanoate => 5-Aminolevulinate. Reaction R02272 (hemL), as in step 3 of reaction sequence 1.
Step 3: 5-Aminolevulinate => Porphobilinogen. Reaction R00036 (CO695_14345), as in step 4 of reaction sequence 1.
Step 4: Porphobilinogen => Hydroxymethylbilane. Reaction R00084 (CO695_05820), as in step 5 of reaction sequence 1.
Step 5: Hydroxymethylbilane => Uroporphyrinogen III. Reaction R03165 (CO695_05815), as in step 6 of reaction sequence 1.
Step 6: Uroporphyrinogen III => Precorrin 2. 2 S-Adenosyl-L-methionine + Uroporphyrinogen III <=> 2 S-Adenosyl-L-homocysteine + Precorrin 2 (R03194, EC 2.1.1.107). Catalysed by uroporphyrin-III C-methyltransferase / precorrin-2 dehydrogenase / sirohydrochlorin ferrochelatase: cobA (CO695_08915); uroporphyrin-III C-methyltransferase: CO695_05810.
Step 7: Precorrin 2 => Sirohydrochlorin. Precorrin 2 + NAD+ <=> Sirohydrochlorin + NADH + H+ (R03947, EC 1.3.1.76). Catalysed by uroporphyrin-III C-methyltransferase / precorrin-2 dehydrogenase / sirohydrochlorin ferrochelatase: cobA.
Step 8: Sirohydrochlorin => Siroheme. Siroheme + 2 H+ <=> Fe2+ + Sirohydrochlorin (R02864, EC 4.99.1.4). Catalysed by uroporphyrin-III C-methyltransferase / precorrin-2 dehydrogenase / sirohydrochlorin ferrochelatase: cobA.

## Reaction sequence 8
Step 1: Chorismate <=> 4-Hydroxybenzoate. Reaction R01302 (CO695_02700), as in step 1 of reaction sequence 4.
Step 2: 4-Hydroxybenzoate + all-trans-Polyprenyl diphosphate => 4-Hydroxy-3-polyprenylbenzoate. Reaction R05000 (ubiA), as in step 2 of reaction sequence 4.
Step 3: 4-Hydroxy-3-polyprenylbenzoate => 2-Polyprenylphenol. Reaction R04985 (CO695_02005, CO695_11695), as in step 3 of reaction sequence 4.
Step 4: 2-Polyprenylphenol => 2-Polyprenyl-6-hydroxyphenol. 2-Polyprenylphenol + Prephenate + Acceptor <=> 2-Polyprenyl-6-hydroxyphenol + Phenylpyruvate + CO2 + Reduced acceptor (R13439, EC 1.97.1.15). Catalysed by 2-(all-trans-polyprenyl)phenol 6-hydroxylase (prephenate) UbiU: CO695_06360; 2-(all-trans-polyprenyl)phenol 6-hydroxylase (prephenate) UbiV: CO695_06355.
Step 5: 2-Polyprenyl-6-hydroxyphenol => 2-Polyprenyl-6-methoxyphenol. Reaction R08769 (CO695_11915), as in step 5 of reaction sequence 4.
Step 6: 2-Polyprenyl-6-methoxyphenol => 2-Methoxy-6-all-trans-polyprenyl-1,4-benzoquinol. 2-Polyprenyl-6-methoxyphenol + Prephenate + Acceptor <=> 2-Methoxy-6-all-trans-polyprenyl-1,4-benzoquinol + Phenylpyruvate + CO2 + Reduced acceptor (R13440, EC 1.97.1.15). Catalysed by 2-(all-trans-polyprenyl)phenol 6-hydroxylase (prephenate) UbiU: CO695_06360; 2-(all-trans-polyprenyl)phenol 6-hydroxylase (prephenate) UbiV: CO695_06355.
Step 7: 2-Methoxy-6-all-trans-polyprenyl-1,4-benzoquinol => 5-Methoxy-2-methyl-3-(all-trans-polyprenyl)benzene-1,4-diol. Reaction R09737 (CO695_02045), as in step 7 of reaction sequence 4.
Step 8: 5-Methoxy-2-methyl-3-(all-trans-polyprenyl)benzene-1,4-diol => 3-Demethylubiquinol. 5-Methoxy-2-methyl-3-(all-trans-polyprenyl)benzene-1,4-diol + Prephenate + Acceptor <=> 3-Demethylubiquinol + Phenylpyruvate + CO2 + Reduced acceptor (R13441, EC 1.97.1.15). Catalysed by 2-(all-trans-polyprenyl)phenol 6-hydroxylase (prephenate) UbiU: CO695_06360; 2-(all-trans-polyprenyl)phenol 6-hydroxylase (prephenate) UbiV: CO695_06355.
Step 9: 3-Demethylubiquinol => Ubiquinol. Reaction R12657 (CO695_11915), as in step 9 of reaction sequence 4.

## Reaction sequence 9
Step 1: D-Erythrose 4-phosphate <=> 4-Phospho-D-erythronate. D-Erythrose 4-phosphate + NAD+ + H2O <=> 4-Phospho-D-erythronate + NADH + H+ (R01825, EC 1.2.1.72). Catalysed by D-erythrose 4-phosphate dehydrogenase: CO695_01090.
Step 2: 4-Phospho-D-erythronate <=> 2-Oxo-3-hydroxy-4-phosphobutanoate. 4-Phospho-D-erythronate + NAD+ <=> 2-Oxo-3-hydroxy-4-phosphobutanoate + NADH + H+ (R04210, EC 1.1.1.290). Catalysed by erythronate-4-phosphate dehydrogenase: CO695_11650.
Step 3: 2-Oxo-3-hydroxy-4-phosphobutanoate <=> O-Phospho-4-hydroxy-L-threonine. O-Phospho-4-hydroxy-L-threonine + 2-Oxoglutarate <=> 2-Oxo-3-hydroxy-4-phosphobutanoate + L-Glutamate (R05085, EC 2.6.1.52). Catalysed by phosphoserine aminotransferase: CO695_17425.
Step 4: O-Phospho-4-hydroxy-L-threonine => 2-Amino-3-oxo-4-phosphonooxybutyrate. O-Phospho-4-hydroxy-L-threonine + NAD+ <=> 2-Amino-3-oxo-4-phosphonooxybutyrate + NADH + H+ (R05681, EC 1.1.1.262). Catalysed by 4-hydroxythreonine-4-phosphate dehydrogenase: pdxA (CO695_08125).
Step 5: 2-Amino-3-oxo-4-phosphonooxybutyrate => 3-Amino-2-oxopropyl phosphate. 2-Amino-3-oxo-4-phosphonooxybutyrate <=> 3-Amino-2-oxopropyl phosphate + CO2 (R07406, EC 1.1.1.262). Catalysed by 4-hydroxythreonine-4-phosphate dehydrogenase: pdxA.
Step 6: 3-Amino-2-oxopropyl phosphate => Pyridoxine phosphate. 3-Amino-2-oxopropyl phosphate + 1-Deoxy-D-xylulose 5-phosphate <=> Pyridoxine phosphate + Orthophosphate + 2 H2O (R05838, EC 2.6.99.2). Catalysed by pyridoxine 5-phosphate synthase: CO695_11040.
Step 7: Pyridoxine phosphate => Pyridoxal phosphate. Pyridoxine phosphate + Oxygen <=> Hydrogen peroxide + Pyridoxal phosphate (R00278, EC 1.4.3.5). Catalysed by pyridoxamine 5'-phosphate oxidase: pdxH (CO695_15785).

## Reaction sequence 10
Step 1: L-Glutamine => Carbamoyl phosphate. 2 ATP + L-Glutamine + HCO3- + H2O <=> 2 ADP + Orthophosphate + L-Glutamate + Carbamoyl phosphate (R00575, EC 6.3.5.5). Catalysed by carbamoyl-phosphate synthase large subunit: carB (CO695_01535); carbamoyl-phosphate synthase small subunit: CO695_01540.

Name of this pathway: Biosynthesis of cofactors - Providencia alcalifaciens
KEGG pathway pala01240
Class: Pathway map
